Pathway: Fructose and mannose metabolism - Kosakonia sp. CCTCC M2018092
KEGG pathway kot00051
Organism: Kosakonia sp. CCTCC M2018092 (Prokaryotes > Bacteria > Enterobacteria > Kosakonia)
The steps and any description are KEGG's general ones. This genome's genes are matched to them by orthology.
Class: Metabolism > Carbohydrate metabolism

## GDP-Man biosynthesis, Fru-6P => GDP-Man (module M01000, complete in this genome)
(1) D-Fructose 6-phosphate <=> D-Mannose 6-phosphate. D-Mannose 6-phosphate <=> D-Fructose 6-phosphate (R00772, EC 5.3.1.8). Catalysed by mannose-6-phosphate isomerase: EH164_12375, EH164_08345.
(2) D-Mannose 6-phosphate <=> D-Mannose 1-phosphate (R01818, EC 5.4.2.8). Catalysed by phosphomannomutase: EH164_08055, EH164_08125.
(3) D-Mannose 1-phosphate => GDP-mannose. GTP + D-Mannose 1-phosphate <=> Diphosphate + GDP-mannose (R00885, EC 2.7.7.13). Catalysed by mannose-1-phosphate guanylyltransferase: EH164_08050, EH164_08120.

## GDP-L-Fuc biosynthesis, GDP-Man => GDP-L-Fuc (module M01016, complete in this genome)
(1) GDP-mannose => GDP-4-dehydro-6-deoxy-D-mannose. GDP-mannose <=> GDP-4-dehydro-6-deoxy-D-mannose + H2O (R00888, EC 4.2.1.47). Catalysed by GDPmannose 4,6-dehydratase: gmd (EH164_08030), gmd (EH164_08105).
(2) GDP-4-dehydro-6-deoxy-D-mannose => GDP-L-fucose. GDP-L-fucose + NADP+ <=> GDP-4-dehydro-6-deoxy-D-mannose + NADPH + H+ (R05692, EC 1.1.1.271). Catalysed by GDP-L-fucose synthase: EH164_08035, EH164_08110.

## Further reactions
  D-Fructose => D-Fructose 6-phosphate. ATP + D-Fructose <=> ADP + D-Fructose 6-phosphate (R00760, EC 2.7.1.4). Catalysed by fructokinase: EH164_04810, EH164_17320.
  D-Fructose 6-phosphate => D-Fructose 1,6-bisphosphate. ATP + D-Fructose 6-phosphate <=> ADP + D-Fructose 1,6-bisphosphate (R00756, EC 2.7.1.11). Catalysed by 6-phosphofructokinase 1: pfkA (EH164_21910); 6-phosphofructokinase 2: EH164_12850.
  D-Fructose 1,6-bisphosphate => D-Fructose 6-phosphate. D-Fructose 1,6-bisphosphate + H2O <=> D-Fructose 6-phosphate + Orthophosphate (R00762, EC 3.1.3.11). Catalysed by fructose-1,6-bisphosphatase II: glpX (EH164_21870); fructose-1,6-bisphosphatase I: EH164_19875.
  D-Fructose 1,6-bisphosphate <=> D-Glyceraldehyde 3-phosphate. D-Fructose 1,6-bisphosphate <=> Glycerone phosphate + D-Glyceraldehyde 3-phosphate (R01068, EC 4.1.2.13). Catalysed by fructose-bisphosphate aldolase, class II: EH164_03565, EH164_20505; fructose-bisphosphate aldolase, class I: EH164_07860.
  D-Glyceraldehyde 3-phosphate <=> Glycerone phosphate (R01015, EC 5.3.1.1). Catalysed by triosephosphate isomerase (TIM): EH164_21890.
  D-Fructose 1-phosphate <=> Glycerone phosphate + D-Glyceraldehyde (R02568, EC 4.1.2.13). Catalysed by fructose-bisphosphate aldolase, class II: EH164_03565, EH164_20505; fructose-bisphosphate aldolase, class I: EH164_07860.
  D-Fructose 1-phosphate => D-Fructose 1,6-bisphosphate. ATP + D-Fructose 1-phosphate <=> ADP + D-Fructose 1,6-bisphosphate (R13203, EC 2.7.1.56). Catalysed by 1-phosphofructokinase: EH164_07490.
  D-Fructose => D-Fructose 1-phosphate. Protein N(pi)-phospho-L-histidine + D-Fructose <=> Protein histidine + D-Fructose 1-phosphate (R03232, EC 2.7.1.202). Catalysed by fructose PTS system EIIBC or EIIC component: EH164_07495.
  D-Mannose => D-Mannose 6-phosphate. Protein N(pi)-phospho-L-histidine + D-Mannose <=> Protein histidine + D-Mannose 6-phosphate (R02630, EC 2.7.1.191). Catalysed by mannose PTS system EIIAB component: EH164_09650; mannose PTS system EIIC component: EH164_09645; mannose PTS system EIID component: EH164_09640.
  (Alginate)n <=> Oligouronide with 4-deoxy-alpha-L-erythro-hex-4-enopyranuronosyl group (R03706, EC 4.2.2.3). Catalysed by poly(beta-D-mannuronate) lyase: EH164_11795.
  2-(alpha-D-Mannosyl)-3-phosphoglycerate => 2-O-(alpha-D-Mannosyl)-D-glycerate. 2-(alpha-D-Mannosyl)-3-phosphoglycerate + H2O <=> 2-O-(alpha-D-Mannosyl)-D-glycerate + Orthophosphate (R05790, EC 3.1.3.70). Catalysed by mannosyl-3-phosphoglycerate phosphatase: EH164_08585.
  L-Rhamnose <=> L-Rhamnulose (R02437, EC 5.3.1.14). Catalysed by L-rhamnose isomerase: EH164_21970.
  L-Rhamnulose => L-Rhamnulose 1-phosphate. ATP + L-Rhamnulose <=> ADP + L-Rhamnulose 1-phosphate (R03014, EC 2.7.1.5). Catalysed by rhamnulokinase: EH164_21965.
  L-Rhamnulose 1-phosphate => (S)-Lactaldehyde + Glycerone phosphate. L-Rhamnulose 1-phosphate <=> Glycerone phosphate + (S)-Lactaldehyde (R02263, EC 4.1.2.19). Catalysed by rhamnulose-1-phosphate aldolase: EH164_21975.
  alpha-D-Glucose <=> D-Fructose (R00878, EC 5.3.1.5). Catalysed by xylose isomerase: xylA (EH164_00715).
  D-Sorbitol => Sorbitol 6-phosphate. Protein N(pi)-phospho-L-histidine + D-Sorbitol <=> Protein histidine + Sorbitol 6-phosphate (R05820, EC 2.7.1.198). Catalysed by glucitol/sorbitol PTS system EIIA component: EH164_04555; glucitol/sorbitol PTS system EIIB component: srlE (EH164_04560); glucitol/sorbitol PTS system EIIC component: srlA (EH164_04565).
  Sorbitol 6-phosphate <=> D-Fructose 6-phosphate. Sorbitol 6-phosphate + NAD+ <=> D-Fructose 6-phosphate + NADH + H+ (R07133, EC 1.1.1.140). Catalysed by sorbitol-6-phosphate 2-dehydrogenase: EH164_04550.
  D-Mannitol 1-phosphate <=> D-Fructose 6-phosphate. D-Mannitol 1-phosphate + NAD+ <=> D-Fructose 6-phosphate + NADH + H+ (R00758, EC 1.1.1.17). Catalysed by mannitol-1-phosphate 5-dehydrogenase: EH164_00650.
  D-Mannitol 1-phosphate <=> Mannitol. D-Mannitol 1-phosphate + H2O <=> Mannitol + Orthophosphate (R02167, EC 3.1.3.22). Catalysed by mannitol-1-/sugar-/sorbitol-6-phosphatase: EH164_07110; mannitol-1-/sugar-/sorbitol-6-/2-deoxyglucose-6-phosphatase: hxpB (EH164_12870).
  Mannitol => D-Mannitol 1-phosphate. Protein N(pi)-phospho-L-histidine + Mannitol <=> Protein histidine + D-Mannitol 1-phosphate (R02704, EC 2.7.1.197). Catalysed by mannitol PTS system EIICBA or EIICB component: EH164_00655.

## Compounds on the reference map, across all species
D-Fructose 6-phosphate; D-Fructose; GDP-mannose; Glycerone phosphate; D-Glyceraldehyde 3-phosphate; D-Mannose; (S)-Lactate; L-Sorbose; alpha-D-Glucose; D-Mannose 6-phosphate; GDP-L-fucose; D-Fructose 1,6-bisphosphate; Mannitol; (S)-Lactaldehyde; Mannan; L-Rhamnose; D-Glyceraldehyde; D-Mannose 1-phosphate; D-Mannitol 1-phosphate; beta-D-Fructose 2,6-bisphosphate; D-Sorbitol; L-Rhamnulose; GDP-D-mannuronate; L-Fucose; D-Fructose 1-phosphate; Sorbitol 6-phosphate; L-Fuculose 1-phosphate; L-Rhamnulose 1-phosphate; GDP-4-dehydro-6-deoxy-D-mannose; Fructan; D-Allose; L-Fuconate; L-Fuculose; (Alginate)n; L-Rhamnonate; L-Rhamnofuranose; 1,4-beta-D-Mannan; Sorbose 1-phosphate; D-Allose 6-phosphate; GDP-6-deoxy-D-talose; L-Fucose 1-phosphate; L-Rhamnono-1,4-lactone; GDP-6-deoxy-D-mannose; beta-D-Fructose 2-phosphate; 2-Dehydro-3-deoxy-L-fuconate; 2-Dehydro-3-deoxy-L-rhamnonate; (beta-D-Mannuronate)n; Oligouronide with 4-deoxy-alpha-L-erythro-hex-4-enopyranuronosyl group; ADP-mannose; 2-(alpha-D-Mannosyl)-3-phosphoglycerate; 2-O-(alpha-D-Mannosyl)-D-glycerate; L-Fucono-1,5-lactone; D-Allulose 6-phosphate; 2,4-Diketo-3-deoxy-L-fuconate; beta-L-Fucopyranose

## Modules complete in this genome
  GDP-L-Fuc biosynthesis, GDP-Man => GDP-L-Fuc (M01016)
  GDP-Man biosynthesis, Fru-6P => GDP-Man (M01000)

## Related pathways
  Glycolysis / Gluconeogenesis; Galactose metabolism; Ascorbate and aldarate metabolism; Amino sugar and nucleotide sugar metabolism; Pyruvate metabolism
